SRR9274852.asm1 (Gibbons-Lab/2021_microbiome_course_data): Xenobiotic tolerance
Organism: an organism or community that the file does not name
10 reactions and 1 gene.
The model file names no subsystems; reactions are grouped by the subsystem or pathway that their identifiers have in BiGG, VMH, KEGG or MetaCyc, so a group may be only a fragment of its pathway.

1. TNT nitroreductase 4 Hydroxylamino 2 6 dinitrotoluene
   H+ + 2 Nicotinamide adenine dinucleotide phosphate - reduced + 2 4 6 Trinitrotoluene => 4 Hydroxylamino 2 6 dinitrotoluene + H2O + 2 Nicotinamide adenine dinucleotide phosphate  (cytosol)
   Genes: k141_27_34

2. 2 4 6 dinitrotoluene meisenheimer dihydrideTNT derived hydroxylamines condensation
   4 Hydroxylamino 2 6 dinitrotoluene + 2 4 6 trinitrotoluene Meisenheimer dihydride complex => N N bis 3 5 dinitrotolyl amine + H2O + Nitrite  (cytosol)
   Genes: none (spontaneous)

3. N N bis 3 5 dinitrotolyl  amine extrusion pump
   N N bis 3 5 dinitrotolyl amine [cytosol] + H+ [periplasm] => N N bis 3 5 dinitrotolyl amine [extracellular space] + H+ [cytosol]

4. TNT nitroreductase 4 Hydroxylamino 2 6 dinitrotoluene
   H+ + 2 Nicotinamide adenine dinucleotide - reduced + 2 4 6 Trinitrotoluene => 4 Hydroxylamino 2 6 dinitrotoluene + H2O + 2 Nicotinamide adenine dinucleotide  (cytosol)
   Genes: k141_27_34

5. TNT nitroreductase 2 Hydroxylamino 4 6 dinitrotoluene
   H+ + 2 Nicotinamide adenine dinucleotide phosphate - reduced + 2 4 6 Trinitrotoluene => 2 Hydroxylamino 4 6 dinitrotoluene + H2O + 2 Nicotinamide adenine dinucleotide phosphate  (cytosol)
   Genes: k141_27_34

6. 2 4 6 dinitrotoluene meisenheimer dihydrideTNT derived hydroxylamines condensation
   2 Hydroxylamino 4 6 dinitrotoluene + 2 4 6 trinitrotoluene Meisenheimer dihydride complex => N 2 methyl 3 5 dinitrophenyl 4 methyl 3 5 dinitroaniline + H2O + Nitrite  (cytosol)
   Genes: none (spontaneous)

7. N  2 methyl 3 5 dinitrophenyl  4 methyl 3 5 dinitroaniline extrusion pump
   N 2 methyl 3 5 dinitrophenyl 4 methyl 3 5 dinitroaniline [cytosol] + H+ [periplasm] => N 2 methyl 3 5 dinitrophenyl 4 methyl 3 5 dinitroaniline [extracellular space] + H+ [cytosol]

8. TNT nitroreductase 2 Hydroxylamino 4 6 dinitrotoluene
   H+ + 2 Nicotinamide adenine dinucleotide - reduced + 2 4 6 Trinitrotoluene => 2 Hydroxylamino 4 6 dinitrotoluene + H2O + 2 Nicotinamide adenine dinucleotide  (cytosol)
   Genes: k141_27_34

9. TNT nitroreductase Meisenheimer monohydride complex forming
   H+ + Nicotinamide adenine dinucleotide phosphate - reduced + 2 2 4 6 Trinitrotoluene => Nicotinamide adenine dinucleotide phosphate + 2 2 4 6 Trinitrotoluene Meisenheimer monohydride complex  (cytosol)

10. TNT nitroreductase Meisenheimer dihydride complex forming
   H+ + Nicotinamide adenine dinucleotide phosphate - reduced + 2 2 4 6 Trinitrotoluene Meisenheimer monohydride complex => Nicotinamide adenine dinucleotide phosphate + 2 2 4 6 trinitrotoluene Meisenheimer dihydride complex  (cytosol)